Exchange and demand reactions in an organism or community that the file does not name
Subsystem of SRR22360832_bin.9 (ParkinsonLab/Chicken_microbiome), a genome-scale metabolic model of an organism or community that the file does not name. It holds 121 reactions.

Boundary reactions, extracellular space, leaves the system: H2O; Glycochenodeoxycholate; Chenodiol; Glycocholate; Cholate; D-Glucose; L-Aspartate; L-Glutamine; Ornithine; Putrescine; Maltose; Ni2+; Spermidine; H2S2O3; BET; H+; Cd2+; D-Fructose; L-Inositol; LACT; Amylotriose; Molybdate; Maltotetraose; D-Arabinose; Maltoheptaose; TRHL; Maltodextrin; Agmatine; GABA; D-Mannitol; beta-Lactose; Lacto-N-biose; (5beta,7alpha,12alpha)-7,12-dihydroxy-3-oxocholan-24-oate; NH3; CO2; O2; 5-Methylthio-D-ribose; Acetate; Propionate; (R)-1,2-Propanediol; 1,2-Propanediol; Acetaldehyde; HCN; DMSO; Methyl sulfide; Ethanol; Formaldehyde; D-Glyceraldehyde; H2O2; H2S; H2; indol; Nitrous oxide; NO; Propanal; (CH3)3NO; MTTL; Methane; CO; Methanol; N2; hn; n-Butanol; Acetone; 1,3-Propanediol; Succinate; Glycolaldehyde; Pyruvate; Inosine; CoA; Adenosine; Taurocholate; Taurine.
Boundary reactions, extracellular space, both ways: Glycine; Phosphate; L-Glutamate; Mn2+; Zn2+; L-Lysine; Sulfate; L-Arginine; Choline; L-Histidine; L-Proline; Co2+; Xylose; L-Valine; L-Threonine; L-Arabinose; fe3; L-Cysteine; Ca2+; Fe2+; Na+; L-Alanine; L-Asparagine; K+; Mg; L-Serine; D-Mannose; Stachyose; Urea; Cl-; Cu2+; L-Methionine; L-Tryptophan; L-Isoleucine; L-Leucine; L-Phenylalanine; L-Tyrosine; ocdca; Thiamin; Riboflavin; PAN; Sucrose; Maltohexaose; N-Acetyl-D-glucosamine; N-Acetyl-beta-D-glucosaminyl-1,6-(N-acetyl-beta-D-glucosaminyl-1,3)- N-acetyl-D-galactosaminyl-R; N-Acetyl-beta-D-glucosaminyl-1,3-N-acetyl-D-galactosaminyl-R.
Boundary reactions, cytosol, leaves the system: p-Cresol; Biomass.